Organism: Bos taurus
Category: Metabolite Pathway / Metabolic
Propagated by homology from SMP0021788

## Reactions among these elements
1. Dihydroxyacetone phosphate + NADH => Glycerol 3-phosphate + NAD; catalyst: Glycerol-3-phosphate dehydrogenase [NAD(+)], cytoplasmic (GPD1)
2. cis-Vaccenoyl-CoA + Glycerol 3-phosphate => Coenzyme A + LysoPA(18:1(11Z)/0:0); catalyst: Glycerol-3-phosphate acyltransferase (GNPAT), glycerol-3-phosphate acyltransferase
3. LysoPA(18:1(11Z)/0:0) + Myristoleoyl-CoA => Coenzyme A + PA(18:1(11Z)/14:1(9Z)); catalyst: 1-Acyl-sn-glycerol-3-phosphate acyltransferase
4. PA(18:1(11Z)/14:1(9Z)) + Water => DG(18:1(11Z)/14:1(9Z)/0:0) + Phosphate; catalyst: Phosphatidate phosphatase
5. DG(18:1(11Z)/14:1(9Z)/0:0) + Arachidonyl-CoA => TG(18:1(11Z)/14:1(9Z)/20:4(5Z,8Z,11Z,14Z)) + Coenzyme A; catalyst: Diacylglycerol O-acyltransferase

## Proteins
Glycerol-3-phosphate dehydrogenase [NAD(+)], cytoplasmic (GPD1, Q5EA88)

## Metabolites
Arachidonyl-CoA; cis-Vaccenoyl-CoA; Coenzyme A; DG(18:1(11Z)/14:1(9Z)/0:0); Dihydroxyacetone phosphate; Glycerol 3-phosphate; Hydrogen Ion; LysoPA(18:1(11Z)/0:0); Myristoleoyl-CoA; NAD; NADH; PA(18:1(11Z)/14:1(9Z)); Phosphate; TG(18:1(11Z)/14:1(9Z)/20:4(5Z,8Z,11Z,14Z)); Water

## Description
A triglyceride (TG, triacylglycerol, TAG, or triacylglyceride) is an ester derived from glycerol and three fatty acids. Triglycerides are the main constituents of body fat in humans and other animals, as well as vegetable fat. They are also present in the blood to enable the bidirectional transference of adipose fat and blood glucose from the liver, and are a major component of human skin oils. (Wikipedia) De novo biosynthesis of triglycerides is also known as the phosphatidic acid pathway, and it is mainly associated with the liver and adipose tissue. All membrane-localized enzymes are coloured dark green in the image. First, dihydroxyacetone phosphate (or glycerone phosphate) from glycolysis is used by the cytosolic enzyme glycerol-3-phosphate dehydrogenase [NAD(+)] to synthesize sn-glycerol 3-phosphate. Second, the mitochondrial outer membrane enzyme glycerol-3-phosphate acyltransferase esterifies an acyl-group to the sn-1 position of sn-glycerol 3-phosphate to form 1-acyl-sn-glycerol 3-phosphate (lysophosphatidic acid or LPA). The next three steps are localized to the endoplasmic reticulum membrane. The enzyme 1-acyl-sn-glycerol-3-phosphate acyltransferase converts LPA into phosphatidic acid (1,2-diacyl-sn-glycerol 3-phosphate) by esterifying an acyl-group to the sn-2 position of the glycerol backbone. Next, magnesium-dependent phosphatidate phosphatase catalyzes the conversion of phosphatidic acid into diacylglycerol. Last, the enzyme diacylglycerol O-acyltransferase synthesizes triacylglycerol from diacylglycerol and a fatty acyl-CoA.

## References
PMID 16305752, PMID 16276094, PMID 11860120, PMID 19393038, PMID 11827942, PMID 12077321

Pathway: De Novo Triacylglycerol Biosynthesis TG(18:1(11Z)/14:1(9Z)/20:4(5Z,8Z,11Z,14Z)) (SMP0154800)